Glycerophospholipid metabolism in Helicobacter pylori Hp H 45
Subsystem of AGORA2 Helicobacter pylori Hp H 45, a genome-scale metabolic model of Helicobacter pylori Hp H 45, version 2.01. It holds 145 reactions and 32 genes.
Reactions are grouped by the subsystem they have in other AGORA2 strains.

- S-Adenosyl-L-homocysteine + H2O => Adenine + S-Ribosyl-L-homocysteine in the cytoplasm. S-adenosylhomocysteine nucleosidase (EC 3.2.2.9), no gene assigned.
- 14-methyl-hexa-decanoyl-ACP + CoA <=> acyl carrier protein + fa12coa,Anteiso-C17:0 CoA Anteisoheptadecanoyl-CoA in the cytoplasm. 14-methyl-hexa-decanoyl-ACP[acyl-carrier-protein] transferase (EC 2.3.1.180), encoded by AYS09_RS07875 or WP_001199064.1.
- 2-methylbutanoyl-CoA(4-) + acyl carrier protein <=> 2-methylbutanoyl-ACP,2-methylbutyryl-ACP + CoA in the cytoplasm. 2-methylbutanoyl-CoA[acyl-carrier-protein] transferase (EC 2.3.1.180), encoded by WP_001199064.1 or AYS09_RS07875.
- 12-methyl-tetra-decanoyl-ACP + CoA <=> acyl carrier protein + fa4coa,Anteiso-C15:0 CoA Anteisopentadecanoyl-CoA in the cytoplasm. 12-methyl-tetra-decanoyl-ACP[acyl-carrier-protein] transferase (EC 2.3.1.180), encoded by AYS09_RS07875 or WP_001199064.1.
- acyl carrier protein + isobutyryl-CoA(4-) <=> 2-methylpropionyl-ACP,isobutyryl-ACP + CoA in the cytoplasm. 2-methylpropionyl-CoA[acyl-carrier-protein] transferase (EC 2.3.1.180), encoded by AYS09_RS07875 or WP_001199064.1.
- 14-methyl-pentadecanoyl-ACP + CoA <=> acyl carrier protein + fa6coa,Iso-C16:0 CoA Isohexadecanoyl-CoA in the cytoplasm. 14-methyl-pentadecanoyl-ACP[acyl-carrier-protein] transferase (EC 2.3.1.180), encoded by AYS09_RS07875 or WP_001199064.1.
- 15-methyl-hexa-decanoyl-ACP + CoA <=> acyl carrier protein + fa11coa, Iso-C17:0 CoA Isoheptadecanoyl-CoA in the cytoplasm. 15-methyl-hexa-decanoyl-ACP[acyl-carrier-protein] transferase (EC 2.3.1.180), encoded by WP_001199064.1 or AYS09_RS07875.
- 13-methyl-tetra-decanoyl-ACP + CoA <=> acyl carrier protein + fa3coa,Iso-C15:0 CoA Isopentadecanoyl-CoA in the cytoplasm. 13-methyl-tetra-decanoyl-ACP[acyl-carrier-protein] transferase (EC 2.3.1.180), encoded by AYS09_RS07875 or WP_001199064.1.
- 12-methyl-tridecanoyl-ACP + CoA <=> acyl carrier protein + fa1coa,Iso-C14:0 CoA Isotetradecanoyl-CoA in the cytoplasm. 12-methyl-tridecanoyl-ACP[acyl-carrier-protein] transferase (EC 2.3.1.180), encoded by WP_001199064.1 or AYS09_RS07875.
- acyl carrier protein + Isovaleryl-CoA <=> 3-methylbutanoyl-ACP,isovaleryl-ACP + CoA in the cytoplasm. 3-methylbutanoyl-CoA[acyl-carrier-protein] transferase (EC 2.3.1.180), encoded by WP_001199064.1 or AYS09_RS07875.
- acyl carrier protein + Malonyl-CoA => CoA + Malonyl-[acyl-carrier protein] in the cytoplasm. Malonyl CoAacyl carrier protein S malonyltransferase, encoded by AYS09_RS07875 or WP_001199064.1.
- CoA + Palmitoyl-ACP (n-C16:0ACP) <=> acyl carrier protein + Palmitoyl-CoA (n-C16:0CoA) in the cytoplasm. hexadecanoyl-ACP[acyl-carrier-protein] transferase (EC 2.3.1.180), encoded by WP_001199064.1 or AYS09_RS07875.
- CoA + Octadecanoyl-ACP (n-C18:0ACP) <=> acyl carrier protein + Stearoyl-CoA (n-C18:0CoA) in the cytoplasm. stearyl-ACP[acyl-carrier-protein] transferase (EC 2.3.1.180), encoded by AYS09_RS07875 or WP_001199064.1.
- CoA + Myristoyl-ACP (n-C14:0ACP) <=> acyl carrier protein + Tetradecanoyl-CoA (n-C14:0CoA) in the cytoplasm. tetradecanoyl-ACP[acyl-carrier-protein] transferase (EC 2.3.1.180), encoded by WP_001199064.1 or AYS09_RS07875.
- 1-tetradecanoyl-sn-glycerol 3-phosphate + Tetradecanoyl-CoA (n-C14:0CoA) => CoA + 1,2-ditetradecanoyl-sn-glycerol 3-phosphate in the cytoplasm. myristoyl-1-acylglycerol-3-phosphate O-acyltransferase (EC 2.3.1.51), encoded by WP_000841271.1 or AYS09_RS06065.
- CTP + H+ + 1,2-ditetradecanoyl-sn-glycerol 3-phosphate => CDP-1,2-ditetradecanoylglycerol + Diphosphate in the cytoplasm. CDP-diacylglycerol synthetase (n-C14:0) (EC 2.7.7.41), encoded by AYS09_RS00545 or WP_000656890.1.
- CDP-1,2-ditetradecanoylglycerol + H2O => CMP + 2 H+ + 1,2-ditetradecanoyl-sn-glycerol 3-phosphate in the cytoplasm. CDP-Diacylglycerol pyrophostatase (n-C14:0) (EC 3.6.1.26), encoded by AYS09_RS04520.
- CDP-1,2-ditetradecanoylglycerol + Glycerol 3-phosphate => CMP + H+ + Phosphatidylglycerophosphate (ditetradecanoyl, n-C14:0) in the cytoplasm. Phosphatidylglycerol synthase (n-C14:0) (EC 2.7.8.5), encoded by AYS09_RS01635 or WP_000866197.1.
- H2O + Phosphatidylglycerophosphate (ditetradecanoyl, n-C14:0) => Phosphatidylglycerol (ditetradecanoyl, n-C14:0) + phosphate in the cytoplasm. phosphatidylglycerol phosphate phosphatase (n-C14:0) (EC 3.1.3.27), encoded by AYS09_RS03850 or WP_000357347.1.
- CDP-1,2-ditetradecanoylglycerol + L-serine => CMP + H+ + phosphatidylserine (ditetradecanoyl, n-C14:0) in the cytoplasm. Phosphatidylserine syntase (n-C14:0) (EC 2.7.8.8), encoded by AYS09_RS01360 or WP_001122188.1.
- H+ + phosphatidylserine (ditetradecanoyl, n-C14:0) => CO2 + phosphatidylethanolamine (ditetradecanoyl, n-C14:0) in the cytoplasm. Phosphatidylserine decarboxylase (n-C14:0) (EC 4.1.1.65), encoded by WP_000226221.1.
- 1-octadecanoyl-sn-glycerol 3-phosphate + Stearoyl-CoA (n-C18:0CoA) => CoA + 1,2-dioctadecanoyl-sn-glycerol 3-phosphate in the cytoplasm. stearoyl-1-acylglycerol-3-phosphate O-acyltransferase (EC 2.3.1.51), encoded by WP_000841271.1 or AYS09_RS06065.
- CTP + H+ + 1,2-dioctadecanoyl-sn-glycerol 3-phosphate => CDP-1,2-dioctadecanoylglycerol + Diphosphate in the cytoplasm. CDP-diacylglycerol synthetase (n-C18:0) (EC 2.7.7.41), encoded by AYS09_RS00545 or WP_000656890.1.
- CDP-1,2-dioctadecanoylglycerol + H2O => CMP + 2 H+ + 1,2-dioctadecanoyl-sn-glycerol 3-phosphate in the cytoplasm. CDP-Diacylglycerol pyrophostatase (n-C18:0) (EC 3.6.1.26), encoded by AYS09_RS04520.
- CDP-1,2-dioctadecanoylglycerol + Glycerol 3-phosphate => CMP + H+ + Phosphatidylglycerophosphate (dioctadecanoyl, n-C18:0) in the cytoplasm. Phosphatidylglycerol synthase (n-C18:0) (EC 2.7.8.5), encoded by AYS09_RS01635 or WP_000866197.1.
- H2O + Phosphatidylglycerophosphate (dioctadecanoyl, n-C18:0) => Phosphatidylglycerol (dioctadecanoyl, n-C18:0) + phosphate in the cytoplasm. phosphatidylglycerol phosphate phosphatase (n-C18:0) (EC 3.1.3.27), encoded by WP_000357347.1 or AYS09_RS03850.
- 2 Phosphatidylglycerol (dioctadecanoyl, n-C18:0) <=> cardiolipin (tetraoctadecanoyl, n-C18:0) + Glycerol in the cytoplasm. stearoyl-cardiolipin synthase (EC 2.7.8.-), no gene assigned.
- 2 Phosphatidylglycerol (14-methyl-hexadecanoyl, anteiso-C17) <=> cardiolipin (14-methyl-hexadecanoyl, anteiso-C17) + Glycerol in the cytoplasm. anteisoheptadecanoyl-cardiolipin synthase (EC 2.7.8.-), no gene assigned.
- 2 Phosphatidylglycerol (15-methyl-hexadecanoyl, iso-C17) <=> cardiolipin (15-methyl-hexadecanoyl, iso-C17) + Glycerol in the cytoplasm. isoheptadecanoyl-cardiolipin synthase (EC 2.7.8.-), no gene assigned.
- ATP + Glycerol => ADP + Glycerol 3-phosphate + H+ in the cytoplasm. Glycerol Kinase (EC 2.7.1.30), no gene assigned.
- Dodecanoyl-ACP (n-C12:0ACP) + Glycerol 3-phosphate => 1-acyl-sn-glycerol 3-phosphate(2-) + acyl carrier protein in the cytoplasm. glycerol-3-phosphate acyltransferase (C12:0) (EC 2.3.1.15), encoded by WP_001883921.1 or (AYS09_RS06925 and AYS09_RS00475).
- 1-acyl-sn-glycerol 3-phosphate(2-) + Dodecanoyl-ACP (n-C12:0ACP) => acyl carrier protein + 1,2-didodecanoyl-sn-glycerol 3-phosphate in the cytoplasm. 1-tetradecanoyl-sn-glycerol 3-phosphate O-acyltransferase (n-C12:0) (EC 2.3.1.51), encoded by WP_000841271.1 or AYS09_RS06065.
- CTP + H+ + 1,2-didodecanoyl-sn-glycerol 3-phosphate => CDP-1,2-didodecanoylglycerol + Diphosphate in the cytoplasm. CDP-diacylglycerol synthetase (n-C12:0) (EC 2.7.7.41), encoded by AYS09_RS00545 or WP_000656890.1.
- CDP-1,2-didodecanoylglycerol + H2O => CMP + 2 H+ + 1,2-didodecanoyl-sn-glycerol 3-phosphate in the cytoplasm. CDP-Diacylglycerol pyrophostatase (n-C12:0) (EC 3.6.1.26), encoded by AYS09_RS04520.
- CDP-1,2-didodecanoylglycerol + Glycerol 3-phosphate => CMP + H+ + Phosphatidylglycerophosphate (didodecanoyl, n-C12:0) in the cytoplasm. Phosphatidylglycerol synthase (n-C12:0) (EC 2.7.8.5), encoded by WP_000866197.1 or AYS09_RS01635.
- H2O + Phosphatidylglycerophosphate (didodecanoyl, n-C12:0) => Phosphatidylglycerol (didodecanoyl, n-C12:0) + phosphate in the cytoplasm. phosphatidylglycerol phosphate phosphatase (n-C14:0) (EC 3.1.3.27), encoded by AYS09_RS03850 or WP_000357347.1.
- CDP-1,2-didodecanoylglycerol + L-serine => CMP + H+ + phosphatidylserine (didodecanoyl, n-C12:0) in the cytoplasm. Phosphatidylserine syntase (n-C12:0) (EC 2.7.8.8), encoded by WP_001122188.1 or AYS09_RS01360.
- H+ + phosphatidylserine (didodecanoyl, n-C12:0) => CO2 + phosphatidylethanolamine (didodecanoyl, n-C12:0) in the cytoplasm. Phosphatidylserine decarboxylase (n-C12:0) (EC 4.1.1.65), encoded by WP_000226221.1.
- Glycerol 3-phosphate + Myristoyl-ACP (n-C14:0ACP) => 1-tetradecanoyl-sn-glycerol 3-phosphate + acyl carrier protein in the cytoplasm. glycerol-3-phosphate acyltransferase (C14:0) (EC 2.3.1.15), encoded by WP_001883921.1 or (AYS09_RS00475 and AYS09_RS06925).
- 1-tetradecanoyl-sn-glycerol 3-phosphate + Myristoyl-ACP (n-C14:0ACP) => acyl carrier protein + 1,2-ditetradecanoyl-sn-glycerol 3-phosphate in the cytoplasm. 1-tetradecanoyl-sn-glycerol 3-phosphate O-acyltransferase (n-C14:0) (EC 2.3.1.51), encoded by WP_000841271.1 or AYS09_RS06065.
- Glycerol 3-phosphate + cis-tetradec-7-enoyl-[acyl-carrier protein] (n-C14:1) => 1-tetradec-7-enoyl-sn-glycerol 3-phosphate + acyl carrier protein in the cytoplasm. glycerol-3-phosphate acyltransferase (C14:1) (EC 2.3.1.15), encoded by WP_001883921.1 or (AYS09_RS00475 and AYS09_RS06925).
- 1-tetradec-7-enoyl-sn-glycerol 3-phosphate + cis-tetradec-7-enoyl-[acyl-carrier protein] (n-C14:1) => acyl carrier protein + 1,2-ditetradec-7-enoyl-sn-glycerol 3-phosphate in the cytoplasm. 1-tetradec-7-enoyl-sn-glycerol 3-phosphate O-acyltransferase (n-C14:1) (EC 2.3.1.51), encoded by WP_000841271.1 or AYS09_RS06065.
- CTP + H+ + 1,2-ditetradec-7-enoyl-sn-glycerol 3-phosphate => CDP-1,2-ditetradec-7-enoylglycerol + Diphosphate in the cytoplasm. CDP-diacylglycerol synthetase (n-C14:1) (EC 2.7.7.41), encoded by AYS09_RS00545 or WP_000656890.1.
- CDP-1,2-ditetradec-7-enoylglycerol + H2O => CMP + 2 H+ + 1,2-ditetradec-7-enoyl-sn-glycerol 3-phosphate in the cytoplasm. CDP-Diacylglycerol pyrophostatase (n-C14:1) (EC 3.6.1.26), encoded by AYS09_RS04520.
- CDP-1,2-ditetradec-7-enoylglycerol + Glycerol 3-phosphate => CMP + H+ + Phosphatidylglycerophosphate (ditetradec-7-enoyl, n-C14:1) in the cytoplasm. Phosphatidylglycerol synthase (n-C14:1) (EC 2.7.8.5), encoded by AYS09_RS01635 or WP_000866197.1.
- H2O + Phosphatidylglycerophosphate (ditetradec-7-enoyl, n-C14:1) => Phosphatidylglycerol (ditetradec-7-enoyl, n-C14:1) + phosphate in the cytoplasm. phosphatidylglycerol phosphate phosphatase (n-C14:1) (EC 3.1.3.27), encoded by WP_000357347.1 or AYS09_RS03850.
- CDP-1,2-ditetradec-7-enoylglycerol + L-serine => CMP + H+ + phosphatidylserine (ditetradec-7-enoyl, n-C14:1) in the cytoplasm. Phosphatidylserine syntase (n-C14:1) (EC 2.7.8.8), encoded by AYS09_RS01360 or WP_001122188.1.
- H+ + phosphatidylserine (ditetradec-7-enoyl, n-C14:1) => CO2 + phosphatidylethanolamine (ditetradec-7-enoyl, n-C14:1) in the cytoplasm. Phosphatidylserine decarboxylase (n-C14:1) (EC 4.1.1.65), encoded by WP_000226221.1.
- Glycerol 3-phosphate + Palmitoyl-ACP (n-C16:0ACP) => 1-hexadecanoyl-sn-glycerol 3-phosphate + acyl carrier protein in the cytoplasm. glycerol-3-phosphate acyltransferase (C16:0) (EC 2.3.1.15), encoded by WP_001883921.1 or (AYS09_RS00475 and AYS09_RS06925).
- 1-hexadecanoyl-sn-glycerol 3-phosphate + Palmitoyl-CoA (n-C16:0CoA) => CoA + 1,2-dihexadecanoyl-sn-glycerol 3-phosphate in the cytoplasm. palmitoyl-1-acylglycerol-3-phosphate O-acyltransferase (EC 2.3.1.51), encoded by WP_000841271.1 or AYS09_RS06065.
- CTP + H+ + 1,2-dihexadecanoyl-sn-glycerol 3-phosphate => CDP-1,2-dihexadecanoylglycerol + Diphosphate in the cytoplasm. CDP-diacylglycerol synthetase (n-C16:0) (EC 2.7.7.41), encoded by AYS09_RS00545 or WP_000656890.1.
- CDP-1,2-dihexadecanoylglycerol + H2O => CMP + 2 H+ + 1,2-dihexadecanoyl-sn-glycerol 3-phosphate in the cytoplasm. CDP-Diacylglycerol pyrophostatase (n-C16:0) (EC 3.6.1.26), encoded by AYS09_RS04520.
- CDP-1,2-dihexadecanoylglycerol + Glycerol 3-phosphate => CMP + H+ + Phosphatidylglycerophosphate (dihexadecanoyl, n-C16:0) in the cytoplasm. Phosphatidylglycerol synthase (n-C16:0) (EC 2.7.8.5), encoded by WP_000866197.1 or AYS09_RS01635.
- H2O + Phosphatidylglycerophosphate (dihexadecanoyl, n-C16:0) => Phosphatidylglycerol (dihexadecanoyl, n-C16:0) + phosphate in the cytoplasm. phosphatidylglycerol phosphate phosphatase (n-C16:0) (EC 3.1.3.27), encoded by WP_000357347.1 or AYS09_RS03850.
- CDP-1,2-dihexadecanoylglycerol + L-serine => CMP + H+ + phosphatidylserine (dihexadecanoyl, n-C16:0) in the cytoplasm. Phosphatidylserine syntase (n-C16:0) (EC 2.7.8.8), encoded by WP_001122188.1 or AYS09_RS01360.
- H+ + phosphatidylserine (dihexadecanoyl, n-C16:0) => CO2 + phosphatidylethanolamine (dihexadecanoyl, n-C16:0) in the cytoplasm. Phosphatidylserine decarboxylase (n-C16:0) (EC 4.1.1.65), encoded by WP_000226221.1.
- 1-hexadecanoyl-sn-glycerol 3-phosphate + Palmitoyl-ACP (n-C16:0ACP) => acyl carrier protein + 1,2-dihexadecanoyl-sn-glycerol 3-phosphate in the cytoplasm. 1-hexadecanoyl-sn-glycerol 3-phosphate O-acyltransferase (n-C16:0) (EC 2.3.1.51), encoded by WP_000841271.1 or AYS09_RS06065.
- Glycerol 3-phosphate + cis-hexadec-9-enoyl-[acyl-carrier protein] (n-C16:1) => 1-hexadec-9-enoyl-sn-glycerol 3-phosphate + acyl carrier protein in the cytoplasm. glycerol-3-phosphate acyltransferase (C16:1) (EC 2.3.1.15), encoded by WP_001883921.1 or (AYS09_RS06925 and AYS09_RS00475).
- 1-hexadec-9-enoyl-sn-glycerol 3-phosphate + cis-hexadec-9-enoyl-[acyl-carrier protein] (n-C16:1) => acyl carrier protein + 1,2-dihexadec-9-enoyl-sn-glycerol 3-phosphate in the cytoplasm. 1-hexadec-7-enoyl-sn-glycerol 3-phosphate O-acyltransferase (n-C16:1) (EC 2.3.1.51), encoded by WP_000841271.1 or AYS09_RS06065.
- CTP + H+ + 1,2-dihexadec-9-enoyl-sn-glycerol 3-phosphate => CDP-1,2-dihexadec-9-enoylglycerol + Diphosphate in the cytoplasm. CDP-diacylglycerol synthetase (n-C16:1) (EC 2.7.7.41), encoded by WP_000656890.1 or AYS09_RS00545.
- CDP-1,2-dihexadec-9-enoylglycerol + H2O => CMP + 2 H+ + 1,2-dihexadec-9-enoyl-sn-glycerol 3-phosphate in the cytoplasm. CDP-Diacylglycerol pyrophostatase (n-C16:1) (EC 3.6.1.26), encoded by AYS09_RS04520.
- CDP-1,2-dihexadec-9-enoylglycerol + Glycerol 3-phosphate => CMP + H+ + Phosphatidylglycerophosphate (dihexadec-9-enoyl, n-C16:1) in the cytoplasm. Phosphatidylglycerol synthase (n-C16:1) (EC 2.7.8.5), encoded by AYS09_RS01635 or WP_000866197.1.
- H2O + Phosphatidylglycerophosphate (dihexadec-9-enoyl, n-C16:1) => Phosphatidylglycerol (dihexadec-9-enoyl, n-C16:1) + phosphate in the cytoplasm. phosphatidylglycerol phosphate phosphatase (n-C16:1) (EC 3.1.3.27), encoded by AYS09_RS03850 or WP_000357347.1.
- CDP-1,2-dihexadec-9-enoylglycerol + L-serine => CMP + H+ + phosphatidylserine (dihexadec-9-enoyl, n-C16:1) in the cytoplasm. Phosphatidylserine syntase (n-C16:1) (EC 2.7.8.8), encoded by AYS09_RS01360 or WP_001122188.1.
- H+ + phosphatidylserine (dihexadec-9-enoyl, n-C16:1) => CO2 + phosphatidylethanolamine (dihexadec-9enoyl, n-C16:1) in the cytoplasm. Phosphatidylserine decarboxylase (n-C16:1) (EC 4.1.1.65), encoded by WP_000226221.1.
- Glycerol 3-phosphate + Octadecanoyl-ACP (n-C18:0ACP) => 1-octadecanoyl-sn-glycerol 3-phosphate + acyl carrier protein in the cytoplasm. glycerol-3-phosphate acyltransferase (C18:0) (EC 2.3.1.15), encoded by WP_001883921.1 or (AYS09_RS06925 and AYS09_RS00475).
- 1-octadecanoyl-sn-glycerol 3-phosphate + Octadecanoyl-ACP (n-C18:0ACP) => acyl carrier protein + 1,2-dioctadecanoyl-sn-glycerol 3-phosphate in the cytoplasm. 1-octadecanoyl-sn-glycerol 3-phosphate O-acyltransferase (n-C18:0) (EC 2.3.1.51), encoded by WP_000841271.1 or AYS09_RS06065.
- Glycerol 3-phosphate + cis-octadec-11-enoyl-[acyl-carrier protein] (n-C18:1) => 1-octadec-11-enoyl-sn-glycerol 3-phosphate + acyl carrier protein in the cytoplasm. glycerol-3-phosphate acyltransferase (C18:1) (EC 2.3.1.15), encoded by WP_001883921.1 or (AYS09_RS06925 and AYS09_RS00475).
- 1-octadec-11-enoyl-sn-glycerol 3-phosphate + cis-octadec-11-enoyl-[acyl-carrier protein] (n-C18:1) => acyl carrier protein + 1,2-dioctadec-11-enoyl-sn-glycerol 3-phosphate in the cytoplasm. 1-octadec-7-enoyl-sn-glycerol 3-phosphate O-acyltransferase (n-C18:1) (EC 2.3.1.51), encoded by AYS09_RS06065 or WP_000841271.1.
- CTP + H+ + 1,2-dioctadec-11-enoyl-sn-glycerol 3-phosphate => CDP-1,2-dioctadec-11-enoylglycerol + Diphosphate in the cytoplasm. CDP-diacylglycerol synthetase (n-C18:1) (EC 2.7.7.41), encoded by WP_000656890.1 or AYS09_RS00545.
- CDP-1,2-dioctadec-11-enoylglycerol + H2O => CMP + 2 H+ + 1,2-dioctadec-11-enoyl-sn-glycerol 3-phosphate in the cytoplasm. CDP-Diacylglycerol pyrophostatase (n-C18:1) (EC 3.6.1.26), encoded by AYS09_RS04520.
- CDP-1,2-dioctadec-11-enoylglycerol + Glycerol 3-phosphate => CMP + H+ + Phosphatidylglycerophosphate (dioctadec-11-enoyl, n-C18:1) in the cytoplasm. Phosphatidylglycerol synthase (n-C18:1) (EC 2.7.8.5), encoded by AYS09_RS01635 or WP_000866197.1.
- H2O + Phosphatidylglycerophosphate (dioctadec-11-enoyl, n-C18:1) => Phosphatidylglycerol (dioctadec-11-enoyl, n-C18:1) + phosphate in the cytoplasm. phosphatidylglycerol phosphate phosphatase (n-C18:1) (EC 3.1.3.27), encoded by WP_000357347.1 or AYS09_RS03850.
- CDP-1,2-dioctadec-11-enoylglycerol + L-serine => CMP + H+ + phosphatidylserine (dioctadec-11-enoyl, n-C18:1) in the cytoplasm. Phosphatidylserine syntase (n-C18:1) (EC 2.7.8.8), encoded by AYS09_RS01360 or WP_001122188.1.
- H+ + phosphatidylserine (dioctadec-11-enoyl, n-C18:1) => CO2 + phosphatidylethanolamine (dioctadec-11-enoyl, n-C18:1) in the cytoplasm. Phosphatidylserine decarboxylase (n-C18:1) (EC 4.1.1.65), encoded by WP_000226221.1.
- fa4coa,Anteiso-C15:0 CoA Anteisopentadecanoyl-CoA + Glycerol 3-phosphate + H+ => 1-anteisopentadecanoyl-sn-glycerol 3-phosphate (12-methyl-tetradecanoyl, anteiso-C15) + CoA in the cytoplasm. anteisopentadecanoyl-glycerol-3-phosphate O-acyltransferase (EC 2.3.1.15), encoded by WP_001883921.1 or (AYS09_RS00475 and AYS09_RS06925).
- 1-anteisopentadecanoyl-sn-glycerol 3-phosphate (12-methyl-tetradecanoyl, anteiso-C15) + fa4coa,Anteiso-C15:0 CoA Anteisopentadecanoyl-CoA => CoA + H+ + 1,2-dianteisopentadecanoyl-sn-glycerol 3-phosphate (12-methyl-tetradecanoyl, anteiso-C15) in the cytoplasm. anteisopentadecanoyl-1-acylglycerol-3-phosphate O-acyltransferase (EC 2.3.1.51), encoded by AYS09_RS06065 or WP_000841271.1.
- CTP + H+ + 1,2-dianteisopentadecanoyl-sn-glycerol 3-phosphate (12-methyl-tetradecanoyl, anteiso-C15) => CDP-1,2-dianteisopentadecanoylglycerol (12-methyl-tetradecanoyl, anteiso-C15) + Diphosphate in the cytoplasm. anteisopentadecanoyl-phosphatidate cytidylyltransferase (EC 2.7.7.41), encoded by WP_000656890.1 or AYS09_RS00545.
- CDP-1,2-dianteisopentadecanoylglycerol (12-methyl-tetradecanoyl, anteiso-C15) + Glycerol 3-phosphate => CMP + H+ + Phosphatidylglycerophosphate (12-methyl-tetradecanoyl, anteiso-C15) in the cytoplasm. anteisopentadecanoyl-CDPdiacylglycerolsn-glycerol-3-phosphate 3-phosphatidyltransferase (EC 2.7.8.5), encoded by AYS09_RS01635 or WP_000866197.1.
- H2O + Phosphatidylglycerophosphate (12-methyl-tetradecanoyl, anteiso-C15) => Phosphatidylglycerol (12-methyl-tetradecanoyl, anteiso-C15) + phosphate in the cytoplasm. anteisopentadecanoyl-Phosphatidylglycerophosphate phosphohydrolase (EC 3.1.3.27), encoded by WP_000357347.1 or AYS09_RS03850.
- CDP-1,2-dianteisopentadecanoylglycerol (12-methyl-tetradecanoyl, anteiso-C15) + L-serine => CMP + H+ + Phosphatidylserine (12-methyl-tetradecanoyl, anteiso-C15) in the cytoplasm. anteisopentadecanoyl-CDPdiacylglycerol-serine O-phosphatidyltransferase (EC 2.7.8.8), encoded by WP_001122188.1 or AYS09_RS01360.
- H+ + Phosphatidylserine (12-methyl-tetradecanoyl, anteiso-C15) => CO2 + Phosphatidylethanolamine (12-methyl-tetradecanoyl, anteiso-C15) in the cytoplasm. anteisopentadecanoyl-phosphatidylserine decarboxylase (EC 4.1.1.65), encoded by WP_000226221.1.
- fa12coa,Anteiso-C17:0 CoA Anteisoheptadecanoyl-CoA + Glycerol 3-phosphate => 1-anteisoheptadecanoyl-sn-glycerol 3-phosphate (14-methyl-hexadecanoyl, anteiso-C17) + CoA in the cytoplasm. anteisoheptadecanoyl-glycerol-3-phosphate O-acyltransferase (EC 2.3.1.15), encoded by WP_001883921.1 or (AYS09_RS00475 and AYS09_RS06925).
- 1-anteisoheptadecanoyl-sn-glycerol 3-phosphate (14-methyl-hexadecanoyl, anteiso-C17) + fa12coa,Anteiso-C17:0 CoA Anteisoheptadecanoyl-CoA => CoA + 1,2-dianteisoheptadecanoyl-sn-glycerol 3-phosphate (14-methyl-hexadecanoyl, anteiso-C17) in the cytoplasm. anteisoheptadecanoyl-1-acylglycerol-3-phosphate O-acyltransferase (EC 2.3.1.51), encoded by WP_000841271.1 or AYS09_RS06065.
- CTP + H+ + 1,2-dianteisoheptadecanoyl-sn-glycerol 3-phosphate (14-methyl-hexadecanoyl, anteiso-C17) => CDP-1,2-dianteisoheptadecanoylglycerol (14-methyl-hexadecanoyl, anteiso-C17) + Diphosphate in the cytoplasm. anteisoheptadecanoyl-phosphatidate cytidylyltransferase (EC 2.7.7.41), encoded by AYS09_RS00545 or WP_000656890.1.
- CDP-1,2-dianteisoheptadecanoylglycerol (14-methyl-hexadecanoyl, anteiso-C17) + Glycerol 3-phosphate => CMP + H+ + Phosphatidylglycerophosphate (14-methyl-hexadecanoyl, anteiso-C17) in the cytoplasm. anteisoheptadecanoyl-CDPdiacylglycerolsn-glycerol-3-phosphate 3-phosphatidyltransferase (EC 2.7.8.5), encoded by WP_000866197.1 or AYS09_RS01635.
- H2O + Phosphatidylglycerophosphate (14-methyl-hexadecanoyl, anteiso-C17) => Phosphatidylglycerol (14-methyl-hexadecanoyl, anteiso-C17) + phosphate in the cytoplasm. anteisoheptadecanoyl-Phosphatidylglycerophosphate phosphohydrolase (EC 3.1.3.27), encoded by WP_000357347.1 or AYS09_RS03850.
- CDP-1,2-dianteisoheptadecanoylglycerol (14-methyl-hexadecanoyl, anteiso-C17) + L-serine => CMP + H+ + Phosphatidylserine (14-methyl-hexadecanoyl, anteiso-C17) in the cytoplasm. anteisoheptadecanoyl-CDPdiacylglycerol-serine O-phosphatidyltransferase (EC 2.7.8.8), encoded by AYS09_RS01360 or WP_001122188.1.
- H+ + Phosphatidylserine (14-methyl-hexadecanoyl, anteiso-C17) => CO2 + Phosphatidylethanolamine (14-methyl-hexadecanoyl, anteiso-C17) in the cytoplasm. anteisoheptadecanoyl-phosphatidylserine decarboxylase (EC 4.1.1.65), encoded by WP_000226221.1.
- Glycerol 3-phosphate + H+ + fa1coa,Iso-C14:0 CoA Isotetradecanoyl-CoA => 1-isotetradecanoyl-sn-glycerol 3-phosphate (12-methyl-tridecanoyl, iso-C14) + CoA in the cytoplasm. isotetradecanoyl-glycerol-3-phosphate O-acyltransferase (EC 2.3.1.15), encoded by WP_001883921.1 or (AYS09_RS00475 and AYS09_RS06925).
- 1-isotetradecanoyl-sn-glycerol 3-phosphate (12-methyl-tridecanoyl, iso-C14) + fa1coa,Iso-C14:0 CoA Isotetradecanoyl-CoA => CoA + H+ + 1,2-diisotetradecanoyl-sn-glycerol 3-phosphate (12-methyl-tridecanoyl, iso-C14) in the cytoplasm. isotetradecanoyl-1-acylglycerol-3-phosphate O-acyltransferase (EC 2.3.1.51), encoded by WP_000841271.1 or AYS09_RS06065.
- CTP + H+ + 1,2-diisotetradecanoyl-sn-glycerol 3-phosphate (12-methyl-tridecanoyl, iso-C14) => CDP-1,2-diisotetradecanoylglycerol (12-methyl-tridecanoyl, iso-C14) + Diphosphate in the cytoplasm. isotetradecanoyl-phosphatidate cytidylyltransferase (EC 2.7.7.41), encoded by WP_000656890.1 or AYS09_RS00545.
- CDP-1,2-diisotetradecanoylglycerol (12-methyl-tridecanoyl, iso-C14) + Glycerol 3-phosphate => CMP + H+ + Phosphatidylglycerophosphate (12-methyltridecanoyl, iso-C14) in the cytoplasm. isotetradecanoyl-CDPdiacylglycerolsn-glycerol-3-phosphate 3-phosphatidyltransferase (EC 2.7.8.5), encoded by WP_000866197.1 or AYS09_RS01635.
- H2O + Phosphatidylglycerophosphate (12-methyltridecanoyl, iso-C14) => Phosphatidylglycerol (12-methyltridecanoyl, iso-C14) + phosphate in the cytoplasm. isotetradecanoyl-Phosphatidylglycerophosphate phosphohydrolase (EC 3.1.3.27), encoded by WP_000357347.1 or AYS09_RS03850.
- CDP-1,2-diisotetradecanoylglycerol (12-methyl-tridecanoyl, iso-C14) + L-serine => CMP + H+ + Phosphatidylserine (12-methyl-tridecanoyl, iso-C14) in the cytoplasm. isotetradecanoyl-CDPdiacylglycerol-serine O-phosphatidyltransferase (EC 2.7.8.8), encoded by WP_001122188.1 or AYS09_RS01360.
- H+ + Phosphatidylserine (12-methyl-tridecanoyl, iso-C14) => CO2 + Phosphatidylethanolamine (12-methyl-tridecanoyl, iso-C14) in the cytoplasm. isotetradecanoyl-phosphatidylserine decarboxylase (EC 4.1.1.65), encoded by WP_000226221.1.
- Glycerol 3-phosphate + H+ + fa3coa,Iso-C15:0 CoA Isopentadecanoyl-CoA => 1-isopentadecanoyl-sn-glycerol 3-phosphate (13-methyl-tetradecanoyl, iso-C15) + CoA in the cytoplasm. isopentadecanoyl-glycerol-3-phosphate O-acyltransferase (EC 2.3.1.15), encoded by WP_001883921.1 or (AYS09_RS00475 and AYS09_RS06925).
- 1-isopentadecanoyl-sn-glycerol 3-phosphate (13-methyl-tetradecanoyl, iso-C15) + fa3coa,Iso-C15:0 CoA Isopentadecanoyl-CoA => CoA + H+ + 1,2-diisopentadecanoyl-sn-glycerol 3-phosphate (13-methyl-tetradecanoyl, iso-C15) in the cytoplasm. isopentadecanoyl-1-acylglycerol-3-phosphate O-acyltransferase (EC 2.3.1.51), encoded by AYS09_RS06065 or WP_000841271.1.
- CTP + H+ + 1,2-diisopentadecanoyl-sn-glycerol 3-phosphate (13-methyl-tetradecanoyl, iso-C15) => CDP-1,2-diisopentadecanoylglycerol (13-methyl-tetradecanoyl, iso-C15) + Diphosphate in the cytoplasm. isopentadecanoyl-phosphatidate cytidylyltransferase (EC 2.7.7.41), encoded by WP_000656890.1 or AYS09_RS00545.
- CDP-1,2-diisopentadecanoylglycerol (13-methyl-tetradecanoyl, iso-C15) + Glycerol 3-phosphate => CMP + H+ + Phosphatidylglycerophosphate (13-methyltetradecanoyl, iso-C15) in the cytoplasm. isopentadecanoyl-CDPdiacylglycerolsn-glycerol-3-phosphate 3-phosphatidyltransferase (EC 2.7.8.5), encoded by WP_000866197.1 or AYS09_RS01635.
- H2O + Phosphatidylglycerophosphate (13-methyltetradecanoyl, iso-C15) => Phosphatidylglycerol (13-methyltetradecanoyl, iso-C15) + phosphate in the cytoplasm. isopentadecanoyl-Phosphatidylglycerophosphate phosphohydrolase (EC 3.1.3.27), encoded by AYS09_RS03850 or WP_000357347.1.
- CDP-1,2-diisopentadecanoylglycerol (13-methyl-tetradecanoyl, iso-C15) + L-serine => CMP + H+ + Phosphatidylserine (13-methyl-tetradecanoyl, iso-C15) in the cytoplasm. isopentadecanoyl-CDPdiacylglycerol-serine O-phosphatidyltransferase (EC 2.7.8.8), encoded by WP_001122188.1 or AYS09_RS01360.
- H+ + Phosphatidylserine (13-methyl-tetradecanoyl, iso-C15) => CO2 + Phosphatidylethanolamine (13-methyl-tetradecanoyl, iso-C15) in the cytoplasm. isopentadecanoyl-phosphatidylserine decarboxylase (EC 4.1.1.65), encoded by WP_000226221.1.
- Glycerol 3-phosphate + H+ + fa6coa,Iso-C16:0 CoA Isohexadecanoyl-CoA => 1-isohexadecanoyl-sn-glycerol 3-phosphate (14-methyl-pentadecanoyl, iso-C16) + CoA in the cytoplasm. isohexadecanoyl-glycerol-3-phosphate O-acyltransferase (EC 2.3.1.15), encoded by WP_001883921.1 or (AYS09_RS00475 and AYS09_RS06925).
- 1-isohexadecanoyl-sn-glycerol 3-phosphate (14-methyl-pentadecanoyl, iso-C16) + fa6coa,Iso-C16:0 CoA Isohexadecanoyl-CoA => CoA + H+ + 1,2-diisohexadecanoyl-sn-glycerol 3-phosphate (14-methyl-pentadecanoyl, iso-C16) in the cytoplasm. isohexadecanoyl-1-acylglycerol-3-phosphate O-acyltransferase (EC 2.3.1.51), encoded by AYS09_RS06065 or WP_000841271.1.
- CTP + H+ + 1,2-diisohexadecanoyl-sn-glycerol 3-phosphate (14-methyl-pentadecanoyl, iso-C16) => CDP-1,2-diisohexadecanoylglycerol (14-methyl-pentadecanoyl, iso-C16) + Diphosphate in the cytoplasm. isohexadecanoyl-phosphatidate cytidylyltransferase (EC 2.7.7.41), encoded by WP_000656890.1 or AYS09_RS00545.
- CDP-1,2-diisohexadecanoylglycerol (14-methyl-pentadecanoyl, iso-C16) + Glycerol 3-phosphate => CMP + H+ + Phosphatidylglycerophosphate (14-methylpentadecanoyl, iso-C16) in the cytoplasm. isohexadecanoyl-CDPdiacylglycerolsn-glycerol-3-phosphate 3-phosphatidyltransferase (EC 2.7.8.5), encoded by AYS09_RS01635 or WP_000866197.1.
- H2O + Phosphatidylglycerophosphate (14-methylpentadecanoyl, iso-C16) => Phosphatidylglycerol (14-methylpentadecanoyl, iso-C16) + phosphate in the cytoplasm. isohexadecanoyl-Phosphatidylglycerophosphate phosphohydrolase (EC 3.1.3.27), encoded by WP_000357347.1 or AYS09_RS03850.
- CDP-1,2-diisohexadecanoylglycerol (14-methyl-pentadecanoyl, iso-C16) + L-serine => CMP + H+ + Phosphatidylserine (14-methyl-pentadecanoyl, iso-C16) in the cytoplasm. isohexadecanoyl-CDPdiacylglycerol-serine O-phosphatidyltransferase (EC 2.7.8.8), encoded by WP_001122188.1 or AYS09_RS01360.
- H+ + Phosphatidylserine (14-methyl-pentadecanoyl, iso-C16) => CO2 + Phosphatidylethanolamine (14-methyl-pentadecanoyl, iso-C16) in the cytoplasm. isohexadecanoyl-phosphatidylserine decarboxylase (EC 4.1.1.65), encoded by WP_000226221.1.
- Glycerol 3-phosphate + fa11coa, Iso-C17:0 CoA Isoheptadecanoyl-CoA => 1-isoheptadecanoyl-sn-glycerol 3-phosphate (15-methyl-hexadecanoyl, iso-C17) + CoA in the cytoplasm. isoheptadecanoyl-glycerol-3-phosphate O-acyltransferase (EC 2.3.1.15), encoded by WP_001883921.1 or (AYS09_RS00475 and AYS09_RS06925).
- 1-isoheptadecanoyl-sn-glycerol 3-phosphate (15-methyl-hexadecanoyl, iso-C17) + fa11coa, Iso-C17:0 CoA Isoheptadecanoyl-CoA => CoA + 1,2-diisoheptadecanoyl-sn-glycerol 3-phosphate (15-methyl-hexadecanoyl, iso-C17) in the cytoplasm. isoheptadecanoyl-1-acylglycerol-3-phosphate O-acyltransferase (EC 2.3.1.51), encoded by WP_000841271.1 or AYS09_RS06065.
- CTP + H+ + 1,2-diisoheptadecanoyl-sn-glycerol 3-phosphate (15-methyl-hexadecanoyl, iso-C17) => CDP-1,2-diisoheptadecanoylglycerol (15-methyl-hexadecanoyl, iso-C17) + Diphosphate in the cytoplasm. isoheptadecanoyl-phosphatidate cytidylyltransferase (EC 2.7.7.41), encoded by AYS09_RS00545 or WP_000656890.1.
- CDP-1,2-diisoheptadecanoylglycerol (15-methyl-hexadecanoyl, iso-C17) + Glycerol 3-phosphate => CMP + H+ + Phosphatidylglycerophosphate (15-methyl-hexadecanoyl, iso-C17) in the cytoplasm. isoheptadecanoyl-CDPdiacylglycerolsn-glycerol-3-phosphate 3-phosphatidyltransferase (EC 2.7.8.5), encoded by AYS09_RS01635 or WP_000866197.1.
- H2O + Phosphatidylglycerophosphate (15-methyl-hexadecanoyl, iso-C17) => Phosphatidylglycerol (15-methyl-hexadecanoyl, iso-C17) + phosphate in the cytoplasm. isoheptadecanoyl-Phosphatidylglycerophosphate phosphohydrolase (EC 3.1.3.27), encoded by WP_000357347.1 or AYS09_RS03850.
- CDP-1,2-diisoheptadecanoylglycerol (15-methyl-hexadecanoyl, iso-C17) + L-serine => CMP + H+ + Phosphatidylserine (15-methyl-hexadecanoyl, iso-C17) in the cytoplasm. isoheptadecanoyl-CDPdiacylglycerol-serine O-phosphatidyltransferase (EC 2.7.8.8), encoded by WP_001122188.1 or AYS09_RS01360.
- H+ + Phosphatidylserine (15-methyl-hexadecanoyl, iso-C17) => CO2 + Phosphatidylethanolamine (15-methyl-hexadecanoyl, iso-C17) in the cytoplasm. isoheptadecanoyl-phosphatidylserine decarboxylase (EC 4.1.1.65), encoded by WP_000226221.1.
- Glycerol 3-phosphate + NAD+ <=> Dihydroxyacetone phosphate + H+ + NADH in the cytoplasm. Glycerol-3-Phosphate Dehydrogenase (NAD) (EC 1.1.1.94), encoded by AYS09_RS04965 or AYS09_RS04965.
- Glycerol 3-phosphate + NADP+ => Dihydroxyacetone phosphate + H+ + NADPH in the cytoplasm. glycerol-3-phosphate dehydrogenase (NADP) (EC 1.1.1.94), encoded by AYS09_RS04965 or AYS09_RS04965.
- Glycerol 3-phosphate + Ubiquinone-8 => Dihydroxyacetone phosphate + Ubiquinol-8 in the cytoplasm. glycerol-3-phosphate dehydrogenase (ubiquinone-8) (EC 1.1.99.5), encoded by WP_000401728.1.
- FAD + Glycerol 3-phosphate => Dihydroxyacetone phosphate + FADH2 in the cytoplasm. glycerol 3 phosphate dehydrogenase FAD irreversible, encoded by WP_000401728.1.
- CDP-1,2-dioctadecanoylglycerol + L-serine => CMP + H+ + phosphatidylserine (dioctadecanoyl, n-C18:0) in the cytoplasm. Phosphatidylserine syntase (n-C18:0) (EC 2.7.8.8), encoded by AYS09_RS01360 or WP_001122188.1.
- H+ + phosphatidylserine (dioctadecanoyl, n-C18:0) => CO2 + phosphatidylethanolamine (dioctadecanoyl, n-C18:0) in the cytoplasm. Phosphatidylserine decarboxylase (n-C18:0) (EC 4.1.1.65), encoded by WP_000226221.1.
- N-Acyl-L-amino acid + H2O <=> R total + H+ + L-2-Amino acid in the cytoplasm. N-Acyl-L-amino-acid amidohydrolase, encoded by WP_000992406.1.
- ATP + CoA + Pimelate => AMP + Pimeloyl-CoA + Diphosphate in the cytoplasm. 6-carboxyhexanoate-CoA ligase (EC 6.2.1.14), no gene assigned.
- Choline + NADP+ <=> betaine aldehyde + H+ + NADPH in the cytoplasm. Choline dehydrogenase (NADP), encoded by AYS09_RS02230.
- 1,2-Diacyl-sn-glycerol (didodecanoyl, n-C12:0) + ATP => ADP + H+ + 1,2-didodecanoyl-sn-glycerol 3-phosphate in the cytoplasm. diacylglycerol kinase (n-C12:0) (EC 2.7.1.107), encoded by WP_001279235.1 or AYS09_RS03655.
- 1,2-Diacyl-sn-glycerol (ditetradecanoyl, n-C14:0) + ATP => ADP + H+ + 1,2-ditetradecanoyl-sn-glycerol 3-phosphate in the cytoplasm. diacylglycerol kinase (n-C14:0) (EC 2.7.1.107), encoded by AYS09_RS03655 or WP_001279235.1.
- 1,2-Diacyl-sn-glycerol (ditetradec-7-enoyl, n-C14:1) + ATP => ADP + H+ + 1,2-ditetradec-7-enoyl-sn-glycerol 3-phosphate in the cytoplasm. diacylglycerol kinase (n-C14:1) (EC 2.7.1.107), encoded by WP_001279235.1 or AYS09_RS03655.
- 1,2-Diacyl-sn-glycerol (dihexadecanoyl, n-C16:0) + ATP => ADP + H+ + 1,2-dihexadecanoyl-sn-glycerol 3-phosphate in the cytoplasm. diacylglycerol kinase (n-C16:0) (EC 2.7.1.107), encoded by WP_001279235.1 or AYS09_RS03655.
- 1,2-Diacyl-sn-glycerol (dihexadec-9-enoyl, n-C16:1) + ATP => ADP + H+ + 1,2-dihexadec-9-enoyl-sn-glycerol 3-phosphate in the cytoplasm. diacylglycerol kinase (n-C16:1) (EC 2.7.1.107), encoded by WP_001279235.1 or AYS09_RS03655.
- 1,2-Diacyl-sn-glycerol (dioctadecanoyl, n-C18:0) + ATP => ADP + H+ + 1,2-dioctadecanoyl-sn-glycerol 3-phosphate in the cytoplasm. diacylglycerol kinase (n-C18:0) (EC 2.7.1.107), encoded by AYS09_RS03655 or WP_001279235.1.
- 1,2-Diacyl-sn-glycerol (dioctadec-11-enoyl, n-C18:1) + ATP => ADP + H+ + 1,2-dioctadec-11-enoyl-sn-glycerol 3-phosphate in the cytoplasm. diacylglycerol kinase (n-C18:1) (EC 2.7.1.107), encoded by AYS09_RS03655 or WP_001279235.1.
- (2-Aminoethyl)phosphonate + CTP + H+ => CMP-2-aminoethylphosphonate + Diphosphate in the cytoplasm. Ethanolamine-Phosphate Cytidylyltransferase (EC 2.7.7.14), encoded by AYS09_RS06010.
- cholesterol + Phosphatidylcholine => lysophosphatidylcholine + cholesterol ester in the cytoplasm. Phosphatidylcholine:Sterol O-Acyltransferase (EC 2.3.1.43), encoded by WP_000491898.1 or AYS09_RS03160.
- 2-Acyl-Sn-Glycero-3-Phosphocholine <=> lysophosphatidylcholine in the cytoplasm. Lysolecithin 2,3-acylmutase, encoded by AYS09_RS07810 or WP_000688459.1 or AYS09_RS05685.
- 1,2-Dianteisoheptadecanoyl-sn-glycerol + ATP => ADP + H+ + 1,2-dianteisoheptadecanoyl-sn-glycerol 3-phosphate (14-methyl-hexadecanoyl, anteiso-C17) in the cytoplasm. anteisoheptadecanoyl-Diacylglycerol kinase (EC 2.7.1.107), encoded by WP_001279235.1 or AYS09_RS03655.
- 1,2-Dianteisopentadecanoyl-sn-glycerol + ATP => ADP + H+ + 1,2-dianteisopentadecanoyl-sn-glycerol 3-phosphate (12-methyl-tetradecanoyl, anteiso-C15) in the cytoplasm. anteisopentadecanoyl-Diacylglycerol kinase (EC 2.7.1.107), encoded by AYS09_RS03655 or WP_001279235.1.
- 1,2-Diisoheptadecanoyl-sn-glycerol + ATP => ADP + H+ + 1,2-diisoheptadecanoyl-sn-glycerol 3-phosphate (15-methyl-hexadecanoyl, iso-C17) in the cytoplasm. isoheptadecanoyl-Diacylglycerol kinase (EC 2.7.1.107), encoded by WP_001279235.1 or AYS09_RS03655.
- 1,2-Diisohexadecanoyl-sn-glycerol + ATP => ADP + H+ + 1,2-diisohexadecanoyl-sn-glycerol 3-phosphate (14-methyl-pentadecanoyl, iso-C16) in the cytoplasm. isohexadecanoyl-Diacylglycerol kinase (EC 2.7.1.107), encoded by AYS09_RS03655 or WP_001279235.1.
- 1,2-Diisopentadecanoyl-sn-glycerol + ATP => ADP + H+ + 1,2-diisopentadecanoyl-sn-glycerol 3-phosphate (13-methyl-tetradecanoyl, iso-C15) in the cytoplasm. isopentadecanoyl-Diacylglycerol kinase (EC 2.7.1.107), encoded by AYS09_RS03655 or WP_001279235.1.
- 1,2-Diisotetradecanoyl-sn-glycerol + ATP => ADP + H+ + 1,2-diisotetradecanoyl-sn-glycerol 3-phosphate (12-methyl-tridecanoyl, iso-C14) in the cytoplasm. isotetradecanoyl-Diacylglycerol kinase (EC 2.7.1.107), encoded by AYS09_RS03655 or WP_001279235.1.
- N-methylethanolaminium phosphate(1-) + CTP + H+ <=> CDP-N-methylethanolamine + Diphosphate in the cytoplasm. CTP:N-methylethanolamine-phosphate cytidylyltransferase, encoded by AYS09_RS01620.
- CTP + O-phosphonatoethanaminium(1-) + H+ => CDP-ethanolamine(1-) + Diphosphate in the cytoplasm. Phosphoethanolamine Cytidyltransferase (EC 2.7.7.14), encoded by AYS09_RS06010.
- 1-alkyl 2-acylglycerol + CDP-ethanolamine(1-) + H+ => 1-alkyl 2-acylglycerol 3-phosphoethanolamine + CMP + H2O in the cytoplasm. Alkyl Acylglycerol Phosphoethanolamine Transferase, encoded by WP_000967095.1 or AYS09_RS02620.